Path2Models BMID000000141703: Limonene and pinene degradation
Organism: Rickettsia prowazekii str. Katsinyian
2 reactions and 1 gene.
The model assigns no subsystems; reactions are grouped by the KEGG pathway of their KEGG reaction, so a group may be only a fragment of its pathway. Arrows are two-way because the pipeline did not curate directions.

1. trans-2-Methyl-5-isopropylhexa-2,5-dienoyl-CoA hydro-lyase, EC 4.2.1.17
   3-Hydroxy-2,6-dimethyl-5-methylene-heptanoyl-CoA <-> trans-2-Methyl-5-isopropylhexa-2,5-dienoyl-CoA + H2O  (intracellular)
   Genes: M9Y_02685

2. cis-2-Methyl-5-isopropylhexa-2,5-dienoyl-CoA hydro-lyase, EC 4.2.1.17
   3-Hydroxy-2,6-dimethyl-5-methylene-heptanoyl-CoA <-> cis-2-Methyl-5-isopropylhexa-2,5-dienoyl-CoA + H2O  (intracellular)
   Genes: M9Y_02685